Pathway: Amino sugar and nucleotide sugar metabolism - Pseudoalteromonas sp. LC2018020214
KEGG pathway pslc00520
Organism: Pseudoalteromonas sp. LC2018020214 (Prokaryotes > Bacteria > other Gammaproteobacteria > Pseudoalteromonas)
Projected from a reference pathway through KEGG orthologs, so not all of it need apply to this organism.
Class: Metabolism > Glycan biosynthesis and metabolism

UDP-MurNAc biosynthesis, Fru-6P => UDP-MurNAc (module M00995, complete in this genome):
1. D-Fructose 6-phosphate => D-Glucosamine 6-phosphate. L-Glutamine + D-Fructose 6-phosphate <=> L-Glutamate + D-Glucosamine 6-phosphate (R00768, EC 2.6.1.16). Catalysed by glutamine---fructose-6-phosphate transaminase (isomerizing): glmS (JG479_16410).
2. D-Glucosamine 6-phosphate <=> alpha-D-Glucosamine 1-phosphate. alpha-D-Glucosamine 1-phosphate <=> D-Glucosamine 6-phosphate (R02060, EC 5.4.2.10). Catalysed by phosphoglucosamine mutase: glmM (JG479_04925).
3. alpha-D-Glucosamine 1-phosphate => N-Acetyl-alpha-D-glucosamine 1-phosphate. Acetyl-CoA + alpha-D-Glucosamine 1-phosphate <=> CoA + N-Acetyl-alpha-D-glucosamine 1-phosphate (R05332, EC 2.3.1.157). Catalysed by bifunctional UDP-N-acetylglucosamine pyrophosphorylase / glucosamine-1-phosphate N-acetyltransferase: glmU (JG479_16460).
4. N-Acetyl-alpha-D-glucosamine 1-phosphate => UDP-N-acetyl-alpha-D-glucosamine. UTP + N-Acetyl-alpha-D-glucosamine 1-phosphate <=> Diphosphate + UDP-N-acetyl-alpha-D-glucosamine (R00416, EC 2.7.7.23). Catalysed by bifunctional UDP-N-acetylglucosamine pyrophosphorylase / glucosamine-1-phosphate N-acetyltransferase: glmU.
5. UDP-N-acetyl-alpha-D-glucosamine => UDP-N-acetyl-3-(1-carboxyvinyl)-D-glucosamine. Phosphoenolpyruvate + UDP-N-acetyl-alpha-D-glucosamine <=> UDP-N-acetyl-3-(1-carboxyvinyl)-D-glucosamine + Orthophosphate (R00660, EC 2.5.1.7). Catalysed by UDP-N-acetylglucosamine 1-carboxyvinyltransferase: murA (JG479_02970).
6. UDP-N-acetyl-3-(1-carboxyvinyl)-D-glucosamine => UDP-N-acetylmuramate. UDP-N-acetylmuramate + NAD+ <=> UDP-N-acetyl-3-(1-carboxyvinyl)-D-glucosamine + NADH + H+ (R03191, EC 1.3.1.98). Catalysed by UDP-N-acetylmuramate dehydrogenase: murB (JG479_00590). Alternatively: UDP-N-acetylmuramate + NADP+ <=> UDP-N-acetyl-3-(1-carboxyvinyl)-D-glucosamine + NADPH + H+ (R03192, EC 1.3.1.98). Catalysed by UDP-N-acetylmuramate dehydrogenase: murB.

UDP-MurNAc biosynthesis, anhMurNAc => UDP-MurNAc (module M00996, complete in this genome):
1. 1,6-Anhydro-N-acetyl-beta-muramate => N-Acetylmuramic acid 6-phosphate. ATP + 1,6-Anhydro-N-acetyl-beta-muramate + H2O <=> ADP + N-Acetylmuramic acid 6-phosphate (R12755, EC 2.7.1.170). Catalysed by anhydro-N-acetylmuramic acid kinase: JG479_19575.
2. N-Acetylmuramic acid 6-phosphate => N-Acetylmuramate. N-Acetylmuramic acid 6-phosphate + H2O <=> N-Acetylmuramate + Orthophosphate (R11785, EC 3.1.3.105). Catalysed by N-acetyl-D-muramate 6-phosphate phosphatase: JG479_07425.
3. N-Acetylmuramate => N-Acetylmuramic acid alpha-1-phosphate. N-Acetylmuramate + ATP <=> N-Acetylmuramic acid alpha-1-phosphate + ADP (R11024, EC 2.7.1.221). Catalysed by N-acetylmuramate 1-kinase: JG479_02615.
4. N-Acetylmuramic acid alpha-1-phosphate => UDP-N-acetylmuramate. N-Acetylmuramic acid alpha-1-phosphate + UTP <=> UDP-N-acetylmuramate + Diphosphate (R11025, EC 2.7.7.99). Catalysed by N-acetyl-alpha-D-muramate 1-phosphate uridylyltransferase: JG479_02620.

UDP-Glc biosynthesis, Glc => UDP-Glc (module M00549, complete in this genome):
1. alpha-D-Glucose => alpha-D-Glucose 6-phosphate. ATP + alpha-D-Glucose <=> ADP + alpha-D-Glucose 6-phosphate (R01786, EC 2.7.1.2). Catalysed by glucokinase: glk (JG479_07060).
2. alpha-D-Glucose 6-phosphate <=> D-Glucose 1-phosphate. D-Glucose 1-phosphate <=> alpha-D-Glucose 6-phosphate (R00959, EC 5.4.2.2). Catalysed by phosphoglucomutase: JG479_08285.
3. D-Glucose 1-phosphate <=> UDP-glucose. UTP + D-Glucose 1-phosphate <=> Diphosphate + UDP-glucose (R00289, EC 2.7.7.9). Catalysed by UTP--glucose-1-phosphate uridylyltransferase: galU (JG479_02560), galU (JG479_04295), galU (JG479_06525), galU (JG479_14250).

UDP-Gal biosynthesis, Gal => UDP-Gal (module M00554, complete in this genome):
1. alpha-D-Galactose => alpha-D-Galactose 1-phosphate. ATP + alpha-D-Galactose <=> ADP + alpha-D-Galactose 1-phosphate (R01092, EC 2.7.1.6). Catalysed by galactokinase: galK (JG479_01070).
2. alpha-D-Galactose 1-phosphate <=> UDP-alpha-D-galactose. UDP-glucose + alpha-D-Galactose 1-phosphate <=> D-Glucose 1-phosphate + UDP-alpha-D-galactose (R00955, EC 2.7.7.12). Catalysed by UDPglucose--hexose-1-phosphate uridylyltransferase: JG479_01075.

UDP-GlcA/GalA biosynthesis, UDP-Glc => UDP-GlcA => UDP-GalA (module M00999, complete in this genome):
1. UDP-glucose => UDP-glucuronate. UDP-glucose + H2O + 2 NAD+ <=> UDP-glucuronate + 2 NADH + 2 H+ (R00286, EC 1.1.1.22). Catalysed by UDPglucose 6-dehydrogenase: JG479_02410, JG479_02565.
2. UDP-glucuronate <=> UDP-D-galacturonate (R01385, EC 5.1.3.6). Catalysed by UDP-glucuronate 4-epimerase: JG479_06535.

GDP-Man biosynthesis, Fru-6P => GDP-Man (module M01000, partly present):
1. D-Fructose 6-phosphate <=> D-Mannose 6-phosphate. D-Mannose 6-phosphate <=> D-Fructose 6-phosphate (R00772, EC 5.3.1.8). Catalysed by mannose-1-phosphate guanylyltransferase / mannose-6-phosphate isomerase: JG479_00560.
2. D-Mannose 6-phosphate <=> D-Mannose 1-phosphate. Reaction R01818. No gene is listed for this step.
3. D-Mannose 1-phosphate <=> GDP-mannose. GTP + D-Mannose 1-phosphate <=> Diphosphate + GDP-mannose (R00885, EC 2.7.7.13). Catalysed by mannose-1-phosphate guanylyltransferase / mannose-6-phosphate isomerase: JG479_00560.

Further reactions:
- UDP-glucose <=> UDP-alpha-D-galactose (R00291, EC 5.1.3.2). Catalysed by UDP-glucose 4-epimerase: galE (JG479_01080), galE (JG479_02690).
- N-Acetyl-D-glucosamine => N-Acetyl-D-glucosamine 6-phosphate. Protein N(pi)-phospho-L-histidine + N-Acetyl-D-glucosamine <=> Protein histidine + N-Acetyl-D-glucosamine 6-phosphate (R05199, EC 2.7.1.193). Catalysed by sugar PTS system EIIA component: JG479_06920.
- N-Acetyl-D-glucosamine => N-Acetyl-alpha-D-glucosamine 1-phosphate. N-Acetyl-D-glucosamine + ATP <=> N-Acetyl-alpha-D-glucosamine 1-phosphate + ADP (R08968, EC 2.7.1.162, 2.7.1.-). Catalysed by N-acetylmuramate 1-kinase: JG479_02615.
- Chitobiose => N-Acetyl-D-glucosamine. Chitobiose + H2O <=> 2 N-Acetyl-D-glucosamine (R00022, EC 3.2.1.52). Catalysed by beta-N-acetylhexosaminidase: JG479_16600.
- N-Acetylmuramate => N-Acetylmuramic acid 6-phosphate. N-Acetylmuramate + Protein N(pi)-phospho-L-histidine <=> N-Acetylmuramic acid 6-phosphate + Protein histidine (R08559, EC 2.7.1.192). Catalysed by sugar PTS system EIIA component: JG479_06920.
- alpha-D-Glucose 6-phosphate <=> beta-D-Fructose 6-phosphate (R02740, EC 5.3.1.9). Catalysed by glucose-6-phosphate isomerase: pgi (JG479_10185).
- alpha-D-Glucose 6-phosphate <=> D-Fructose 6-phosphate (R13199, EC 5.3.1.9). Catalysed by glucose-6-phosphate isomerase: pgi.
- D-Glucose 1-phosphate <=> ADP-glucose. ATP + D-Glucose 1-phosphate <=> Diphosphate + ADP-glucose (R00948, EC 2.7.7.27). Catalysed by glucose-1-phosphate adenylyltransferase: glgC (JG479_17420).
- D-Glucose 1-phosphate => dTDP-glucose. dTTP + D-Glucose 1-phosphate <=> Diphosphate + dTDP-glucose (R02328, EC 2.7.7.24). Catalysed by glucose-1-phosphate thymidylyltransferase: rfbA (JG479_02375).
- 1,4-beta-D-Xylan => D-Xylose. D-Xylose + 1,4-beta-D-Xylan <=> 1,4-beta-D-Xylan + H2O (R01433, EC 3.2.1.37). Catalysed by xylan 1,4-beta-xylosidase: JG479_08900.
- D-Fructose => D-Fructose 6-phosphate. ATP + D-Fructose <=> ADP + D-Fructose 6-phosphate (R00760, EC 2.7.1.4). Catalysed by fructokinase: JG479_14200, JG479_18725, JG479_18775.
- D-Glucose => alpha-D-Glucose 6-phosphate. Protein N(pi)-phospho-L-histidine + D-Glucose <=> Protein histidine + alpha-D-Glucose 6-phosphate (R02738, EC 2.7.1.199). Catalysed by sugar PTS system EIIA component: JG479_06920.

Modules complete in this genome:
- UDP-Glc biosynthesis, Glc => UDP-Glc (M00549)
- UDP-Gal biosynthesis, Gal => UDP-Gal (M00554)
- UDP-GlcNAc biosynthesis, prokaryotes, Fru-6P => UDP-GlcNAc (M00909)
- UDP-MurNAc biosynthesis, Fru-6P => UDP-MurNAc (M00995)
- UDP-GlcA/GalA biosynthesis, UDP-Glc => UDP-GlcA => UDP-GalA (M00999)
- UDP-MurNAc biosynthesis, anhMurNAc => UDP-MurNAc (M00996)
